Pyruvate metabolism in Yersinia enterocolitica subsp palearctica 647 5307
Subsystem of AGORA2 Yersinia enterocolitica subsp palearctica 647 5307, a genome-scale metabolic model of Yersinia enterocolitica subsp palearctica 647 5307, version 2.01. It holds 29 reactions and 49 genes.

reaction | equation | compartment | EC | gene rule | PMID
S-(2-Hydroxyacyl)glutathione hydrolase | H2O + S-(2-Hydroxyacyl)glutathione ⇌ 2-Hydroxy carboxylate + Reduced glutathione | cytosol | - | WP_038891752.1 | -
Lactoylglutathione Lyase | Reduced glutathione + methylglyoxal → (R)-S-lactoylglutathionate(1-) | cytosol | 4.4.1.5 | WP_005165939.1 or YEPA_RS12485 | -
Hydroxyacylglutathione Hydrolase | H2O + (R)-S-lactoylglutathionate(1-) → Reduced glutathione + H+ + D-lactate | cytosol | 3.1.2.6 | (WP_005164359.1 or YEPA_RS01520) or WP_038891752.1 | -
D-Lactate dehydrogenase irreversible | 2 Ferricytochrome c + D-lactate → 2 Ferrocytochrome C + 2 H+ + Pyruvate | cytosol | 1.1.2.4, 1.1.2.5 | YEPA_RS11700 or WP_005158896.1 or YEPA_RS15480 | -
2-aceto-2-hydroxybutanoate synthase | 2-Oxobutanoate + H+ + Pyruvate → (S)-2-Aceto-2-hydroxybutanoate + CO2 | cytosol | 2.2.1.6 | WP_005157471.1 | -
acetylenedicarboxylate carboxy-lyase (pyruvate-forming) | Acetylenedicarboxylate + H2O + H+ ⇌ CO2 + Pyruvate | cytosol | - | WP_005157727.1 | -
D-Lactate Dehydrogenase | D-lactate + NAD+ ⇌ H+ + NADH + Pyruvate | cytosol | 1.1.1.28 | (YEPA_RS11700 or YEPA_RS15480 or WP_005158896.1) or (YEPA_RS15480 or WP_005158896.1 or YEPA_RS11700) | -
pyruvate formate lyase | CoA + Pyruvate → Acetyl-CoA + Formate | cytosol | 2.3.1.54 | (YEPA_RS01860 or YEPA_RS07655 or YEPA_RS09095) or (YEPA_RS04310 or YEPA_RS09090) | -
acetaldehyde dehydrogenase (acetylating) | Acetaldehyde + CoA + NAD+ ⇌ Acetyl-CoA + H+ + NADH | cytosol | 1.2.1.10 | YEPA_RS11335 | -
Acetyl-CoA:carbon-dioxide ligase (ADP-forming) | Acetyl-CoA + Carboxybiotin-carboxyl-carrier protein → Holocarboxylase (biotin covalent bound to Lys residue of apoC) + Malonyl-CoA | cytosol | 6.4.1.2 | YEPA_RS10175 and YEPA_RS03290 | -
Pyruvate-flavodoxin oxidoreductase (EC 1.2.7.-) | Acetyl-CoA + CO2 + Reduced ferredoxin ⇌ CoA + Oxidized ferredoxin + H+ + Pyruvate | cytosol | 1.2.7.1 | YEPA_RS11680 | -
pyruvate oxidase | H2O + Pyruvate + Ubiquinone-8 → Acetate + CO2 + Ubiquinol-8 | cytosol | 1.2.2.2 | YEPA_RS04200 | -
acetate kinase | Acetate + ATP ⇌ Acetyl phosphate + ADP | cytosol | 2.7.2.1 | WP_005159186.1 or YEPA_RS07650 or YEPA_RS03395 or WP_005157722.1 | -
acylphosphatase (2) | Acetyl phosphate + H2O → Acetate + H+ + phosphate | cytosol | 3.6.1.7 | YEPA_RS04615 | -
phosphotransacetylase | Acetyl-CoA + phosphate ⇌ Acetyl phosphate + CoA | cytosol | 2.3.1.8 | YEPA_RS03390 or WP_005159185.1 | -
pyruvate decarboxylase | H+ + Pyruvate → Acetaldehyde + CO2 | cytosol | 4.1.1.1 | YEPA_RS02860 or YEPA_RS02860 | -
pyruvate oxidase | H+ + O2 + phosphate + Pyruvate → Acetyl phosphate + CO2 + Hydrogen peroxide | cytosol | 1.2.3.3 | WP_005162814.1 | -
D-lactate dehydrogenase | D-lactate + Ubiquinone-8 → Pyruvate + Ubiquinol-8 | cytosol | 1.1.2.4 | YEPA_RS15480 or WP_005158896.1 or YEPA_RS11700 | -
aldehyde dehydrogenase (aminoacetaldehyde, nad[c]) | Aminoacetaldehyde + H2O + NAD+ ⇌ Glycine + 2 H+ + NADH | cytosol | 1.2.1.3 | WP_005162909.1 or WP_005157703.1 | -
(R)-Acetoin racemase | (R)-Acetoin ⇌ (S)-Acetoin | cytosol | - | WP_005159708.1 or YEPA_RS06900 | -
2-Oxogluterate synthase | CO2 + NADH + Succinyl-CoA → 2-Oxoglutarate + CoA + NAD+ | cytosol | 1.2.4.2, 1.8.1.4, 2.3.1.61 | YEPA_RS15795 or YEPA_RS15790 or WP_005158525.1 | -
alcohol dehydrogenase (glycerol) | D-Glyceraldehyde + H+ + NADH ⇌ Glycerol + NAD+ | cytosol | 1.1.1.1 | YEPA_RS11335 or WP_005159767.1 | -
2-Hydroxyethylenedicarboxylate hydro-lyase | enol-Oxaloacetate ⇌ Acetylenedicarboxylate + H2O | cytosol | - | WP_005157727.1 | -
S lactate acetaldehyde lyase formate forming | L-lactate → Acetaldehyde + Formate | cytosol | - | YEPA_RS08735 or YEPA_RS04085 | -
Malic Enzyme (NADP) | L-malate + NADP+ → CO2 + NADPH + Pyruvate | cytosol | 1.1.1.40 | YEPA_RS02635 | -
Dihydroxyacetone phosphotransferase | glycerone + Phosphoenolpyruvate → Dihydroxyacetone phosphate + Pyruvate | cytosol | 2.7.1.121 | YEPA_RS08580 or YEPA_RS08580 or YEPA_RS08580 or YEPA_RS08575 or YEPA_RS08580 or YEPA_RS08570 | -
Methylglyoxal Synthase | Dihydroxyacetone phosphate → methylglyoxal + phosphate | cytosol | 4.2.3.3 | WP_005160079.1 or YEPA_RS04580 | -
phosphoenolpyruvate carboxylase | CO2 + H2O + Phosphoenolpyruvate → H+ + Oxaloacetate + phosphate | cytosol | 4.1.1.31 | WP_005163850.1 or YEPA_RS00880 | -
Pyrophosphate:oxaloacetate carboxy-lyase (transphosphorylating) | Oxaloacetate + Diphosphate → CO2 + Phosphoenolpyruvate + phosphate | cytosol | - | YEPA_RS12835 or WP_005161631.1 | -

Genes: WP_038891752.1, WP_005162909.1, WP_005157703.1, YEPA_RS11335, YEPA_RS10175, YEPA_RS03290, WP_005157471.1, WP_005159186.1, YEPA_RS07650, YEPA_RS03395, WP_005157722.1, WP_005157727.1, WP_005159708.1, YEPA_RS06900, YEPA_RS04615, YEPA_RS15795, YEPA_RS15790, WP_005158525.1, WP_005159767.1, YEPA_RS08580, YEPA_RS08575, YEPA_RS08570, YEPA_RS11700, WP_005158896.1, YEPA_RS15480, WP_005164359.1, YEPA_RS01520, YEPA_RS08735, YEPA_RS04085, WP_005165939.1, YEPA_RS12485, YEPA_RS02635, WP_005160079.1, YEPA_RS04580, YEPA_RS01860, YEPA_RS07655, YEPA_RS09095, YEPA_RS04310, YEPA_RS09090, YEPA_RS11680, YEPA_RS04200, WP_005163850.1, YEPA_RS00880, YEPA_RS12835, WP_005161631.1, YEPA_RS03390, WP_005159185.1, YEPA_RS02860, WP_005162814.1